A KEGG organism pathway
Organism: Bacillus sp. PGP15 (Prokaryotes > Bacteria > Bacilli > Bacillus)
Genes are placed on KEGG's reference pathway by orthology. The organism may not use every step.
Only part of this genome's gene assignments is listed here.

Interactions and regulation (reference wiring, genes placed by orthology):
- Orthophosphate is linked to pstC (relation type not given).
- Orthophosphoric monoester is linked to phnC (relation type not given).
- Spermidine/Putrescine is linked to the complex of potA + potB + potC + potD (relation type not given).
- Fe3+ is linked to MU858_08485 [afuB] (relation type not given).
- Maltose/Maltodextrin is linked to ugpC (relation type not given).
- Galactose oligosaccharide/Cyclomaltodextrin/Maltodextrin is linked to the complex of ugpC + malC (relation type not given).
- Melibiose/Raffinose/Isomaltotriose is linked to ugpC (relation type not given).
- Mannitol/D-Sorbitol is linked to ugpC (relation type not given).
- Sucrose/Maltose/alpha,alpha-Trehalose is linked to ugpC (relation type not given).
- Cellobiose is linked to ugpC (relation type not given).
- alpha-1,5-L-Arabinobiose/alpha-1,5-L-Arabinotriose/alpha-1,5-L-Arabinotetraose is linked to ugpC (relation type not given).
- Chitobiose is linked to ugpC (relation type not given).
- D-Glucose/D-Mannose is linked to ugpC (relation type not given).
- AI-2/D-Ribose/D-Xylose is linked to rbsC (relation type not given).

Genes:
- MU858_08485: iron ABC transporter permease [K02011]
- pstC (MU858_03590): phosphate transport system permease protein [K02037]
- pstC (MU858_21740): phosphate transport system permease protein [K02037]
- phnC (MU858_18465): phosphonate transport system ATP-binding protein [K02041; EC 7.3.2.2]
- ftsE (MU858_26165): cell division transport system ATP-binding protein [K09812]
- ugpC (MU858_20155): multiple sugar transport system ATP-binding protein [K10112; EC 7.5.2.-]
- rbsC (MU858_03345): ribose transport system permease protein [K10440]
- potD (MU858_06470): spermidine/putrescine transport system substrate-binding protein [K11069]
- potC (MU858_06465): spermidine/putrescine transport system permease protein [K11070]
- potB (MU858_06460): spermidine/putrescine transport system permease protein [K11071]
- potA (MU858_06455): spermidine/putrescine transport system ATP-binding protein [K11072; EC 7.6.2.11]
- malC (MU858_20135): arabinogalactan oligomer / maltooligosaccharide transport system permease protein [K15771]
- cydC (MU858_09455): ATP-binding cassette, subfamily C, bacterial CydC [K16012]
- cydD (MU858_09450): ATP-binding cassette, subfamily C, bacterial CydD [K16013]

The pathway described above: ABC transporters - Bacillus sp. PGP15
KEGG pathway bapp02010
Class: Environmental Information Processing > Membrane transport

The ATP-binding cassette (ABC) transporters form one of the largest known protein families, and are widespread in bacteria, archaea, and eukaryotes. They couple ATP hydrolysis to active transport of a wide variety of substrates such as ions, sugars, lipids, sterols, peptides, proteins, and drugs. The structure of a prokaryotic ABC transporter usually consists of three components; typically two integral membrane proteins each having six transmembrane segments, two peripheral proteins that bind and hydrolyze ATP, and a periplasmic (or lipoprotein) substrate-binding protein. Many of the genes for the three components form operons as in fact observed in many bacterial and archaeal genomes. On the other hand, in a typical eukaryotic ABC transporter, the membrane spanning protein and the ATP-binding protein are fused, forming a multi-domain protein with the membrane-spanning domain (MSD) and the nucleotide-binding domain (NBD).
